phaeogem Thalassiosira pseudonana: UDP-N-acetyl-D-galactosamine biosynthesis II
Organism: Thalassiosira pseudonana
6 reactions and 16 genes.

1. glucokinase (GLUCOKIN-RXN)
   D-glucopyranose + ATP -> D-glucopyranose 6-phosphate + ADP + H+  (cytosol)
   Genes: (THAPSDRAFT_268372) or (THAPSDRAFT_261320) or (THAPSDRAFT_263566) or (THAPSDRAFT_263374)

2. 2-amino-2-deoxy-D-glucose-6-phosphate aminohydrolase (ketol isomerizing) (GLUCOSAMINE-6-P-DEAMIN-RXN)
   α-D-glucosamine 6-phosphate + H2O <-> β-D-fructofuranose 6-phosphate + ammonium  (cytosol)
   Genes: THAPSDRAFT_37041

3. glucose-6-phosphate isomerase (PGLUCISOM-RXN)
   α-D-glucose 6-phosphate <-> β-D-fructofuranose 6-phosphate  (cytosol)
   Genes: (THAPSDRAFT_38266) or (THAPSDRAFT_270302) or (THAPSDRAFT_270301) or (THAPSDRAFT_bd780) or (THAPSDRAFT_39973)

4. N-Acetyl-D-glucosamine 1-phosphate 1,6-phosphomutase (PHOSACETYLGLUCOSAMINEMUT-RXN)
   N-acetyl-D-glucosamine 6-phosphate <-> N-acetyl-α-D-glucosamine 1-phosphate  (cytosol)
   Genes: THAPSDRAFT_260958

5. UTP:N-acetyl-alpha-D-glucosamine-1-phosphate uridylyltransferase (NAG1P-URIDYLTRANS-RXN)
   UTP + N-acetyl-α-D-glucosamine 1-phosphate + H+ -> UDP-N-acetyl-α-D-glucosamine + diphosphate  (cytosol)
   Genes: (THAPSDRAFT_42326) or (THAPSDRAFT_262862) or (THAPSDRAFT_13482) or (THAPSDRAFT_36631)

6. UDP-N-acetyl-D-glucosamine 4-epimerase (UDP-N-ACETYLGLUCOSAMINE-4-EPIMERASE-RXN)
   UDP-N-acetyl-α-D-glucosamine <-> UDP-N-acetyl-α-D-galactosamine  (cytosol)
   Genes: THAPSDRAFT_40675